iDR741 (mbglab/DR_3C_analysis): Starch and sucrose metabolism
Organism: an organism or community that the file does not name
6 reactions and 6 genes.
The model file names no subsystems; reactions are grouped by the subsystem or pathway that their identifiers have in BiGG, VMH, KEGG or MetaCyc, so a group may be only a fragment of its pathway.

1. Maltodextrin glucosidase (maltotriose), EC 2.4.1.8, 3.2.1.20
   H2O + Amylotriose <=> D-Glucose + Maltose  (cytosol)
   Genes: DR_RS03750 and DR_RS07065

2. Maltose:phosphate 1-beta-D-glucosyltransferase, EC 2.4.1.8
   Phosphate + Maltose <=> D-Glucose + beta-D-Glucose 1-phosphate  (cytosol)
   Genes: DR_RS11270

3. maltose glucohydrolase, EC 3.2.1.20
   H2O + Maltose => 2 D-Glucose  (cytosol)
   Genes: DR_RS03750 and DR_RS07065

4. Maltose alpha-D-glucosylmutase, EC 5.4.99.16
   Maltose <=> TRHL  (cytosol)
   Genes: DR_RS10440

5. sucrose:phosphate alpha-D-glucosyltransferase, EC 2.4.1.7
   Phosphate + Sucrose <=> D-Fructose + Glucose-1-phosphate  (cytosol)
   Genes: DR_RS07535

6. ATP:alpha-D-glucose-1-phosphate adenylyltransferase, EC 2.7.7.27
   ATP + Glucose-1-phosphate => PPi + ADPglucose  (cytosol)
   Genes: DR_RS08625